Heavy Metal Tolerance in an organism or community that the file does not name
Subsystem of SRR9205940.asm1 (Gibbons-Lab/2021_microbiome_course_data), a genome-scale metabolic model of an organism or community that the file does not name. It holds 4 reactions and 2 genes.
The model file names no subsystems; reactions are grouped by the subsystem or pathway that their identifiers have in BiGG, VMH, KEGG or MetaCyc, so a group may be only a fragment of its pathway.

1. Cadmium  Cd2  transport out via proton antiport  cytosolexternal (CD2t5)
   Cadmium [cytosol] + H+ [periplasm] → Cadmium [extracellular space] + H+ [cytosol]
   Genes: k141_81_49 and k141_81_50

2. Cadmium  Cd2  transport out via proton antiport  periplasmexternal (CD2t6)
   Cadmium [periplasm] + H+ [periplasm] → Cadmium [extracellular space] + H+ [cytosol]
   Genes: k141_81_49 and k141_81_50

3. Zinc  Zn2  transport out via proton antiport  cytosolexternal (ZN2t5)
   H+ [periplasm] + Zinc [cytosol] → H+ [cytosol] + Zinc [extracellular space]
   Genes: k141_81_49 and k141_81_50

4. Zinc  Zn2  transport out via proton antiport  periplasmexternal (ZN2t6)
   H+ [periplasm] + Zinc [periplasm] → H+ [cytosol] + Zinc [extracellular space]
   Genes: k141_81_49 and k141_81_50

Genes: k141_81_49, k141_81_50